Model Exported from COBRA Toolbox (LucaKristinas/msc-thesis-metabolism-to-ecology): Lacto-N-biose
Organism: an organism or community that the file does not name
8 reactions and 8 genes.

1. UDPglucose 4-epimerase (UDPG4E), EC 5.1.3.2
   UDPglucose <-> UDPgalactose  (cytosol)
   Genes: I3242_08290 or I3242_08435

2. UDPglucose--hexose-1-phosphate uridylyltransferase (UGLT), EC 2.7.7.12
   alpha-D-Galactose 1-phosphate + UDPglucose <-> D-Glucose 1-phosphate + UDPgalactose  (cytosol)
   Genes: I3242_02060 or I3242_08440

3. N-acetylglucosamine-6-phosphate-deacetylase (AGDC), EC 3.5.1.25
   H2O + N-Acetyl-D-glucosamine 6-phosphate -> Acetate + D-Glucosamine 6-phosphate  (cytosol)
   Genes: I3242_06575

4. glucosamine-6-phosphate deaminase (G6PDA), EC 3.5.99.6
   H2O + D-Glucosamine 6-phosphate -> Ammonium + D-Fructose 6-phosphate  (cytosol)
   Genes: I3242_06580

5. phosphoacetylglucosamine mutase (ACGAMPM), EC 5.4.2.3
   N-Acetyl-D-glucosamine 6-phosphate <-> N-Acetyl-D-glucosamine 1-phosphate  (cytosol)
   Genes: I3242_02195

6. Lumped reaction for: LNBabc, LNBP_new (Pseudo_Group_2)
   beta-D-galactopyranosyl-(1-3)-2-acetamido-2-deoxy-D-glucopyranose [extracellular] + ATP [cytosol] + H2O [cytosol] -> ADP [cytosol] + H+ [cytosol] + alpha-D-Galactose 1-phosphate [cytosol] + N-Acetyl-D-glucosamine [cytosol]

7. N-acetylglucosamine kinase (N-acetyl-glucosamine) (ACGALK_new), EC 2.7.1.162
   ATP + N-Acetyl-D-glucosamine -> ADP + H+ + N-Acetyl-D-glucosamine 1-phosphate  (cytosol)
   Genes: I3242_08445
   Evidence: PMID 24014529, 17720833

8. Lumped reaction for: UAG4E, ACGALK, GNBP_new, GNBabc, UGLT_new (Pseudo_Group_3)
   2 UDP-N-acetyl-D-glucosamine [cytosol] + 2 ATP [cytosol] + beta-D-galactopyranosyl-(1-3)-2-acetamido-2-deoxy-D-galactose [extracellular] + H2O [cytosol] -> 2 UDP-N-acetyl-D-galactosamine [cytosol] + 2 ADP [cytosol] + 2 H+ [cytosol] + alpha-D-Galactose 1-phosphate [cytosol] + N-Acetyl-D-glucosamine 1-phosphate [cytosol]